Glycine, serine, alanine, and threonine metabolism in Streptococcus pneumoniae GA49447
Subsystem of AGORA2 Streptococcus pneumoniae GA49447, a genome-scale metabolic model of Streptococcus pneumoniae GA49447, version 2.01. It holds 12 reactions and 10 genes.

reaction | equation | compartment | EC | gene rule | PMID
aspartate kinase, irreversible | L-aspartate + ATP → 4-Phospho-L-aspartate + ADP | cytosol | - | 760854.3.453.peg | -
aspartate-semialdehyde dehydrogenase | L-Aspartate 4-semialdehyde + Nicotinamide adenine dinucleotide phosphate + hydrogenphosphate ⇌ 4-Phospho-L-aspartate + proton + Nicotinamide adenine dinucleotide phosphate - reduced | cytosol | 1.2.1.11 | 760854.3.1046_2.peg | -
Choline sulfate sulfohydrolase | Choline sulfate + Water → Choline + proton + sulfate | cytosol | 3.1.6.6 | SPAR113_RS12235 | -
homoserine dehydrogenase (NADH) | L-homoserine + Nicotinamide adenine dinucleotide ⇌ L-Aspartate 4-semialdehyde + proton + Nicotinamide adenine dinucleotide - reduced | cytosol | 1.1.1.3 | 760854.3.1381.peg | -
homoserine dehydrogenase (NADPH) | L-homoserine + Nicotinamide adenine dinucleotide phosphate ⇌ L-Aspartate 4-semialdehyde + proton + Nicotinamide adenine dinucleotide phosphate - reduced | cytosol | 1.1.1.3 | 760854.3.1381.peg | -
homoserine kinase | ATP + L-homoserine → ADP + proton + O-phosphonato-L-homoserine(2-) | cytosol | 2.7.1.39 | 760854.3.1380_6.peg | -
Threonine Synthase | Water + O-phosphonato-L-homoserine(2-) → hydrogenphosphate + L-threonine | cytosol | 4.2.3.1 | 760854.3.2088.peg | -
L-Threonine Deaminase | L-threonine → 2-Oxobutanoate + Ammonium | cytosol | 4.3.1.19 | 760854.3.491_1.peg | -
3-Phospho-D-glycerateNAD+ 2-oxidoreductase | 3-Phospho-D-glycerate + Nicotinamide adenine dinucleotide ⇌ 3-phosphonatooxypyruvate(3-) + proton + Nicotinamide adenine dinucleotide - reduced | cytosol | 1.1.1.95 | - | -
Phosphoserine Transaminase | 3-phosphonatooxypyruvate(3-) + L-glutamate → 2-Oxoglutarate + O-Phospho-L-serine | cytosol | 2.6.1.52 | - | -
Phosphoserine Phosphatase (L-Serine) | Water + O-Phospho-L-serine → hydrogenphosphate + L-serine | cytosol | 3.1.3.3 | 760854.3.1176_4.peg or 760854.3.1177_4.peg | -
Glycine Hydroxymethyltransferase, Reversible | L-serine + 5,6,7,8-Tetrahydrofolate ⇌ Glycine + Water + 5,10-Methylenetetrahydrofolate | cytosol | 2.1.2.1 | 760854.3.1055.peg | -

Genes: 760854.3.1046_2.peg, 760854.3.453.peg, SPAR113_RS12235, 760854.3.1055.peg, 760854.3.1381.peg, 760854.3.1380_6.peg, 760854.3.1176_4.peg, 760854.3.1177_4.peg, 760854.3.491_1.peg, 760854.3.2088.peg